Thiamine metabolism in Treponema pallidum subsp. pertenue
Subsystem of 168.12 (emmamglass/PATHGENN), a genome-scale metabolic model of Treponema pallidum subsp. pertenue. It holds 4 reactions and 3 genes.
The model file names no subsystems; reactions are grouped by the subsystem or pathway that their identifiers have in BiGG, VMH, KEGG or MetaCyc, so a group may be only a fragment of its pathway.
The model names genes by KEGG entries, such as tpa:TP_0824. These are probably homologs, not this organism's own genes.

- Pyruvate + Glyceraldehyde3-phosphate + H+ -> 1-deoxy-D-xylulose5-phosphate + CO2 in the cytosol. 1-Deoxy-D-Xylulose-5-Phosphate Synthase (EC 2.2.1.7), encoded by tpa:TP_0824.
- Thiamine phosphate + H2O -> Thiamin + Phosphate + H+ in the cytosol. Rxnqt-4191.D (EC 3.1.3.-, 3.1.3.100, 3.1.3.2), encoded by psuu:Psuf_007680.
- ATP + Thiamin <-> AMP + TPP + H+ in the cytosol. Thiamine Pyrophosphokinase (EC 2.7.6.2), encoded by tpa:TP_0518.
- TPP + H2O <-> Phosphate + H+ + Thiamine phosphate in the cytosol. Thiamin Diphosphate Phosphohydrolase (EC 3.6.1.15), encoded by psuu:Psuf_007680.